SRR22360828_bin.6 (ParkinsonLab/Chicken_microbiome), a genome-scale metabolic model of an organism or community that the file does not name: subsystems with one or two reactions (part 1 of 2)

1. 5-aminolevulinate hydro-lyase (adding 5-aminolevulinate and cyclizing; porphobilinogen-forming), EC 4.2.1.24
   2 5-Aminolevulinate → 2 H2O + H+ + Porphobilinogen  (cytosol)
   Genes: k141_53924_2937_3824
2. porphobilinogen:(4-[2-carboxyethyl]-3-[carboxymethyl]pyrrol-2-yl)methyltransferase (hydrolysing), EC 2.5.1.61, 4.3.1.8
   H2O + 4 Porphobilinogen → 4 NH3 + Hydroxymethylbilane  (cytosol)
   Genes: k141_53924_1157_2065
Subsystem: tetrapyrrole biosynthesis II (from glycine)

1. porphobilinogen:(4-[2-carboxyethyl]-3-[carboxymethyl]pyrrol-2-yl)methyltransferase (hydrolysing), EC 2.5.1.61, 4.3.1.8
   H2O + 4 Porphobilinogen → 4 NH3 + Hydroxymethylbilane  (cytosol)
   Genes: k141_53924_1157_2065
Subsystem: dipyrromethane cofactor biosynthesis

1. ATP:AMP phosphotransferase, EC 2.7.4.3
   H+ + ATP + AMP ⇌ 2 ADP  (cytosol)
   Genes: k141_79242_775_137
2. ATP:dAMP phosphotransferase, EC 2.7.4.3
   H+ + ATP + dAMP ⇌ ADP + dADP  (cytosol)
   Genes: k141_79242_775_137
Subsystem: adenosine ribonucleotides de novo biosynthesis

1. polyphosphate kinase, EC 2.7.4.1
   PPi + ATP ⇌ ADP + Triphosphate  (cytosol)
   Genes: k141_20895_2042_183
2. polyphosphate kinase, EC 2.7.4.1
   Phosphate + ATP → PPi + ADP  (cytosol)
   Genes: k141_20895_2042_183
Subsystem: polyphosphate metabolism

1. ATP:carbamate phosphotransferase, EC 2.7.2.2
   NH3 + ATP + CO2 ⇌ 2 H+ + ADP + Carbamoylphosphate  (cytosol)
   Genes: k141_34826_829_1659
2. ATP:carbamate phosphotransferase, EC 2.7.2.2
   ATP + Carbamate ⇌ ADP + Carbamoylphosphate  (cytosol)
   Genes: k141_34826_829_1659
Subsystem: ARGDEGRAD-PWY2

1. ATP:riboflavin 5'-phosphotransferase, EC 2.7.1.26
   ATP + Riboflavin → H+ + ADP + FMN  (cytosol)
   Genes: k141_6131_3_803
2. ATP:FMN adenylyltransferase, EC 2.7.7.2
   ATP + FMN ⇌ PPi + FAD  (cytosol)
   Genes: k141_6131_3_803
Subsystem: flavin biosynthesis IV (mammalian)

1. ATP:L-methionine S-adenosyltransferase, EC 2.5.1.6, 2.4.2.13
   H2O + ATP + L-Methionine → PPi + Phosphate + H+ + S-Adenosyl-L-methionine  (cytosol)
   Genes: k141_56240_1086_2108 or k141_61267_1109_2254 or k141_67590_271_1203
2. ATP:L-selenomethione S-adenosyltransferase, EC 2.5.1.6, 2.4.2.13
   H2O + ATP + Selenomethionine → PPi + Phosphate + H+ + Se-Adenosylselenomethionine  (cytosol)
   Genes: k141_56240_1086_2108 or k141_61267_1109_2254 or k141_67590_271_1203
Subsystem: L-methionine degradation I (to L-homocysteine)

1. ATP:L-methionine S-adenosyltransferase, EC 2.5.1.6, 2.4.2.13
   H2O + ATP + L-Methionine → PPi + Phosphate + H+ + S-Adenosyl-L-methionine  (cytosol)
   Genes: k141_56240_1086_2108 or k141_61267_1109_2254 or k141_67590_271_1203
2. ATP:L-selenomethione S-adenosyltransferase, EC 2.5.1.6, 2.4.2.13
   H2O + ATP + Selenomethionine → PPi + Phosphate + H+ + Se-Adenosylselenomethionine  (cytosol)
   Genes: k141_56240_1086_2108 or k141_61267_1109_2254 or k141_67590_271_1203
Subsystem: S-adenosyl-L-methionine cycle II

1. ATP:L-methionine S-adenosyltransferase, EC 2.5.1.6, 2.4.2.13
   H2O + ATP + L-Methionine → PPi + Phosphate + H+ + S-Adenosyl-L-methionine  (cytosol)
   Genes: k141_56240_1086_2108 or k141_61267_1109_2254 or k141_67590_271_1203
2. ATP:L-selenomethione S-adenosyltransferase, EC 2.5.1.6, 2.4.2.13
   H2O + ATP + Selenomethionine → PPi + Phosphate + H+ + Se-Adenosylselenomethionine  (cytosol)
   Genes: k141_56240_1086_2108 or k141_61267_1109_2254 or k141_67590_271_1203
Subsystem: S-adenosyl-L-methionine biosynthesis

1. deamido-NAD+:ammonia ligase (AMP-forming), EC 6.3.1.5
   NH3 + ATP + Deamido-NAD → PPi + 2 H+ + NAD + AMP  (cytosol)
   Genes: k141_63927_632_3
Subsystem: NAD biosynthesis from 2-amino-3-carboxymuconate semialdehyde

1. deamido-NAD+:ammonia ligase (AMP-forming), EC 6.3.1.5
   NH3 + ATP + Deamido-NAD → PPi + 2 H+ + NAD + AMP  (cytosol)
   Genes: k141_63927_632_3
Subsystem: NAD salvage pathway II (PNC IV cycle)

1. deamido-NAD+:ammonia ligase (AMP-forming), EC 6.3.1.5
   NH3 + ATP + Deamido-NAD → PPi + 2 H+ + NAD + AMP  (cytosol)
   Genes: k141_63927_632_3
Subsystem: NAD de novo biosynthesis IV (anaerobic)

1. deamido-NAD+:ammonia ligase (AMP-forming), EC 6.3.1.5
   NH3 + ATP + Deamido-NAD → PPi + 2 H+ + NAD + AMP  (cytosol)
   Genes: k141_63927_632_3
Subsystem: NAD de novo biosynthesis III

1. deamido-NAD+:ammonia ligase (AMP-forming), EC 6.3.1.5
   NH3 + ATP + Deamido-NAD → PPi + 2 H+ + NAD + AMP  (cytosol)
   Genes: k141_63927_632_3
Subsystem: NAD de novo biosynthesis I (from aspartate)

1. AMP:diphosphate phospho-D-ribosyltransferase, EC 2.4.2.8
   PRPP + Adenine → PPi + H+ + AMP  (cytosol)
2. GMP:diphosphate 5-phospho-alpha-D-ribosyltransferase, EC 2.4.2.8
   PRPP + Guanine → PPi + H+ + GMP  (cytosol)
Subsystem: adenine and adenosine salvage II

1. acetyl-CoA:phosphate acetyltransferase, EC 2.3.1.8
   Phosphate + Acetyl-CoA ⇌ CoA + Acetylphosphate  (cytosol)
   Genes: k141_27534_734_3
2. Glycerol:NAD+ oxidoreductase, EC 1.1.1.21, 1.1.1.139
   NAD + Glycerol ⇌ H+ + NADH + D-Glyceraldehyde  (cytosol)
   Genes: k141_16866_693_1427
Subsystem: acetylene degradation

1. acetyl-CoA:phosphate acetyltransferase, EC 2.3.1.8
   Phosphate + Acetyl-CoA ⇌ CoA + Acetylphosphate  (cytosol)
   Genes: k141_27534_734_3
Subsystem: gallate degradation III (anaerobic)

1. acetyl-CoA:phosphate acetyltransferase, EC 2.3.1.8
   Phosphate + Acetyl-CoA ⇌ CoA + Acetylphosphate  (cytosol)
   Genes: k141_27534_734_3
Subsystem: acetate and ATP formation from acetyl-CoA I

1. acetyl-CoA:phosphate acetyltransferase, EC 2.3.1.8
   Phosphate + Acetyl-CoA ⇌ CoA + Acetylphosphate  (cytosol)
   Genes: k141_27534_734_3
2. Glycerol:NAD+ oxidoreductase, EC 1.1.1.21, 1.1.1.139
   NAD + Glycerol ⇌ H+ + NADH + D-Glyceraldehyde  (cytosol)
   Genes: k141_16866_693_1427
Subsystem: ethanolamine utilization

1. acetyl-CoA:phosphate acetyltransferase, EC 2.3.1.8
   Phosphate + Acetyl-CoA ⇌ CoA + Acetylphosphate  (cytosol)
   Genes: k141_27534_734_3
Subsystem: sulfoacetaldehyde degradation I

1. acetyl-CoA:phosphate acetyltransferase, EC 2.3.1.8
   Phosphate + Acetyl-CoA ⇌ CoA + Acetylphosphate  (cytosol)
   Genes: k141_27534_734_3
Subsystem: pyruvate fermentation to acetate II

1. acetyl-CoA:phosphate acetyltransferase, EC 2.3.1.8
   Phosphate + Acetyl-CoA ⇌ CoA + Acetylphosphate  (cytosol)
   Genes: k141_27534_734_3
Subsystem: purine nucleobases degradation II (anaerobic)

1. acetyl-CoA:phosphate acetyltransferase, EC 2.3.1.8
   Phosphate + Acetyl-CoA ⇌ CoA + Acetylphosphate  (cytosol)
   Genes: k141_27534_734_3
Subsystem: sulfolactate degradation II

1. acetyl-CoA:phosphate acetyltransferase, EC 2.3.1.8
   Phosphate + Acetyl-CoA ⇌ CoA + Acetylphosphate  (cytosol)
   Genes: k141_27534_734_3
Subsystem: lactate fermentation to acetate, CO2 and hydrogen (Desulfovibrionales)

1. Acetyl-CoA:acetyl-CoA C-acetyltransferase, EC 2.3.1.16, 2.3.1.9
   2 Acetyl-CoA ⇌ CoA + Acetoacetyl-CoA  (cytosol)
   Genes: k141_37935_1262_78
2. butanoyl-CoA:acetyl-CoA C-butanoyltransferase, EC 2.3.1.9, 2.3.1.16
   Acetyl-CoA + Butyryl-CoA ⇌ CoA + 3-Oxohexanoyl-CoA  (cytosol)
   Genes: k141_37935_1265_78
Subsystem: acetoacetate degradation (to acetyl CoA)

1. Acetyl-CoA:acetyl-CoA C-acetyltransferase, EC 2.3.1.16, 2.3.1.9
   2 Acetyl-CoA ⇌ CoA + Acetoacetyl-CoA  (cytosol)
   Genes: k141_37935_1262_78
2. butanoyl-CoA:acetyl-CoA C-butanoyltransferase, EC 2.3.1.9, 2.3.1.16
   Acetyl-CoA + Butyryl-CoA ⇌ CoA + 3-Oxohexanoyl-CoA  (cytosol)
   Genes: k141_37935_1265_78
Subsystem: polyhydroxybutanoate biosynthesis

1. Acetyl-CoA:acetyl-CoA C-acetyltransferase, EC 2.3.1.16, 2.3.1.9
   2 Acetyl-CoA ⇌ CoA + Acetoacetyl-CoA  (cytosol)
   Genes: k141_37935_1262_78
2. butanoyl-CoA:acetyl-CoA C-butanoyltransferase, EC 2.3.1.9, 2.3.1.16
   Acetyl-CoA + Butyryl-CoA ⇌ CoA + 3-Oxohexanoyl-CoA  (cytosol)
   Genes: k141_37935_1265_78
Subsystem: ethylmalonyl-CoA pathway

1. Acetyl-CoA:acetyl-CoA C-acetyltransferase, EC 2.3.1.16, 2.3.1.9
   2 Acetyl-CoA ⇌ CoA + Acetoacetyl-CoA  (cytosol)
   Genes: k141_37935_1262_78
2. butanoyl-CoA:acetyl-CoA C-butanoyltransferase, EC 2.3.1.9, 2.3.1.16
   Acetyl-CoA + Butyryl-CoA ⇌ CoA + 3-Oxohexanoyl-CoA  (cytosol)
   Genes: k141_37935_1265_78
Subsystem: pyruvate fermentation to acetone

1. Acetyl-CoA:acetyl-CoA C-acetyltransferase, EC 2.3.1.16, 2.3.1.9
   2 Acetyl-CoA ⇌ CoA + Acetoacetyl-CoA  (cytosol)
   Genes: k141_37935_1262_78
2. butanoyl-CoA:acetyl-CoA C-butanoyltransferase, EC 2.3.1.9, 2.3.1.16
   Acetyl-CoA + Butyryl-CoA ⇌ CoA + 3-Oxohexanoyl-CoA  (cytosol)
   Genes: k141_37935_1265_78
Subsystem: isopropanol biosynthesis (engineered)

1. Acetyl-CoA:acetyl-CoA C-acetyltransferase, EC 2.3.1.16, 2.3.1.9
   2 Acetyl-CoA ⇌ CoA + Acetoacetyl-CoA  (cytosol)
   Genes: k141_37935_1262_78
2. butanoyl-CoA:acetyl-CoA C-butanoyltransferase, EC 2.3.1.9, 2.3.1.16
   Acetyl-CoA + Butyryl-CoA ⇌ CoA + 3-Oxohexanoyl-CoA  (cytosol)
   Genes: k141_37935_1265_78
Subsystem: 2-deoxy-D-ribose degradation II

1. Acetyl-CoA:acetyl-CoA C-acetyltransferase, EC 2.3.1.16, 2.3.1.9
   2 Acetyl-CoA ⇌ CoA + Acetoacetyl-CoA  (cytosol)
   Genes: k141_37935_1262_78
2. butanoyl-CoA:acetyl-CoA C-butanoyltransferase, EC 2.3.1.9, 2.3.1.16
   Acetyl-CoA + Butyryl-CoA ⇌ CoA + 3-Oxohexanoyl-CoA  (cytosol)
   Genes: k141_37935_1265_78
Subsystem: PWY-8425

1. L-Glutamine amidohydrolase, EC 6.3.5.4
   H2O + L-Glutamine → NH3 + L-Glutamate  (cytosol)
   Genes: k141_32677_1672_218
Subsystem: ammonia assimilation cycle III

1. L-Glutamine amidohydrolase, EC 6.3.5.4
   H2O + L-Glutamine → NH3 + L-Glutamate  (cytosol)
   Genes: k141_32677_1672_218
Subsystem: L-glutamine degradation I

1. L-Glutamine amidohydrolase, EC 6.3.5.4
   H2O + L-Glutamine → NH3 + L-Glutamate  (cytosol)
   Genes: k141_32677_1672_218
Subsystem: L-glutamate biosynthesis I

1. L-Glutamine amidohydrolase, EC 6.3.5.4
   H2O + L-Glutamine → NH3 + L-Glutamate  (cytosol)
   Genes: k141_32677_1672_218
Subsystem: L-asparagine biosynthesis III (tRNA-dependent)

1. L-Glutamine amidohydrolase, EC 6.3.5.4
   H2O + L-Glutamine → NH3 + L-Glutamate  (cytosol)
   Genes: k141_32677_1672_218
Subsystem: glutaminyl-tRNAgln biosynthesis via transamidation

1. Acetyl-CoA:L-glutamate N-acetyltransferase, EC 2.3.1.1
   Acetyl-CoA + L-Glutamate → H+ + CoA + N-Acetyl-L-glutamate  (cytosol)
   Genes: k141_81133_2314_3468
Subsystem: L-ornithine biosynthesis I

1. 2,5-dioxopentanoate:NADP+ 5-oxidoreductase, EC 1.2.1.3, 1.1.1.70
   H2O + NADP + 2,5-Dioxopentanoate ⇌ 2 H+ + NADPH + 2-Oxoglutarate  (cytosol)
   Genes: k141_35062_103_1329
Subsystem: trans-4-hydroxy-L-proline degradation II

1. 2,5-dioxopentanoate:NADP+ 5-oxidoreductase, EC 1.2.1.3, 1.1.1.70
   H2O + NADP + 2,5-Dioxopentanoate ⇌ 2 H+ + NADPH + 2-Oxoglutarate  (cytosol)
   Genes: k141_35062_103_1329
Subsystem: L-arabinose degradation III

1. 2,5-dioxopentanoate:NADP+ 5-oxidoreductase, EC 1.2.1.3, 1.1.1.70
   H2O + NADP + 2,5-Dioxopentanoate ⇌ 2 H+ + NADPH + 2-Oxoglutarate  (cytosol)
   Genes: k141_35062_103_1329
Subsystem: D-galacturonate degradation II

1. 2,5-dioxopentanoate:NADP+ 5-oxidoreductase, EC 1.2.1.3, 1.1.1.70
   H2O + NADP + 2,5-Dioxopentanoate ⇌ 2 H+ + NADPH + 2-Oxoglutarate  (cytosol)
   Genes: k141_35062_103_1329
Subsystem: D-galactarate degradation II

1. 2,5-dioxopentanoate:NADP+ 5-oxidoreductase, EC 1.2.1.3, 1.1.1.70
   H2O + NADP + 2,5-Dioxopentanoate ⇌ 2 H+ + NADPH + 2-Oxoglutarate  (cytosol)
   Genes: k141_35062_103_1329
Subsystem: D-glucarate degradation II

1. 2,5-dioxopentanoate:NADP+ 5-oxidoreductase, EC 1.2.1.3, 1.1.1.70
   H2O + NADP + 2,5-Dioxopentanoate ⇌ 2 H+ + NADPH + 2-Oxoglutarate  (cytosol)
   Genes: k141_35062_103_1329
Subsystem: D-glucuronate degradation II

1. 2,5-dioxopentanoate:NADP+ 5-oxidoreductase, EC 1.2.1.3, 1.1.1.70
   H2O + NADP + 2,5-Dioxopentanoate ⇌ 2 H+ + NADPH + 2-Oxoglutarate  (cytosol)
   Genes: k141_35062_103_1329
Subsystem: L-lyxonate degradation

1. 2,5-dioxopentanoate:NADP+ 5-oxidoreductase, EC 1.2.1.3, 1.1.1.70
   H2O + NADP + 2,5-Dioxopentanoate ⇌ 2 H+ + NADPH + 2-Oxoglutarate  (cytosol)
   Genes: k141_35062_103_1329
Subsystem: D-xylose degradation V

1. Superoxide:superoxide oxidoreductase, EC 1.15.1.1
   2 H+ + 2 O2- → H2O2 + O2  (cytosol)
   Genes: k141_21716_187_783
Subsystem: ethylene biosynthesis III (microbes)

1. (S)-malate:NAD+ oxidoreductase, EC 1.1.1.37
   NAD + L-Malate ⇌ H+ + NADH + Oxaloacetate  (cytosol)
   Genes: k141_24516_935_1714
2. acetyl-CoA:oxaloacetate C-acetyltransferase (thioester-hydrolysing), EC 2.3.3.3, 2.3.3.16, 2.3.3.1, 4.1.3.7
   H2O + Acetyl-CoA + Oxaloacetate → H+ + CoA + Citrate  (cytosol)
   Genes: k141_40013_473_1579
Subsystem: glyoxylate cycle

1. (S)-malate:NAD+ oxidoreductase, EC 1.1.1.37
   NAD + L-Malate ⇌ H+ + NADH + Oxaloacetate  (cytosol)
   Genes: k141_24516_935_1714
2. acetyl-CoA:oxaloacetate C-acetyltransferase (thioester-hydrolysing), EC 2.3.3.3, 2.3.3.16, 2.3.3.1, 4.1.3.7
   H2O + Acetyl-CoA + Oxaloacetate → H+ + CoA + Citrate  (cytosol)
   Genes: k141_40013_473_1579
Subsystem: TCA cycle IV (2-oxoglutarate decarboxylase)

1. (S)-malate:NAD+ oxidoreductase, EC 1.1.1.37
   NAD + L-Malate ⇌ H+ + NADH + Oxaloacetate  (cytosol)
   Genes: k141_24516_935_1714
Subsystem: pyruvate fermentation to propanoate I

1. (S)-malate:NAD+ oxidoreductase, EC 1.1.1.37
   NAD + L-Malate ⇌ H+ + NADH + Oxaloacetate  (cytosol)
   Genes: k141_24516_935_1714
Subsystem: reductive TCA cycle I

1. (S)-malate:NAD+ oxidoreductase, EC 1.1.1.37
   NAD + L-Malate ⇌ H+ + NADH + Oxaloacetate  (cytosol)
   Genes: k141_24516_935_1714
Subsystem: incomplete reductive TCA cycle

1. (S)-malate:NAD+ oxidoreductase, EC 1.1.1.37
   NAD + L-Malate ⇌ H+ + NADH + Oxaloacetate  (cytosol)
   Genes: k141_24516_935_1714
Subsystem: reductive TCA cycle II

1. (S)-malate:NAD+ oxidoreductase, EC 1.1.1.37
   NAD + L-Malate ⇌ H+ + NADH + Oxaloacetate  (cytosol)
   Genes: k141_24516_935_1714
2. acetyl-CoA:oxaloacetate C-acetyltransferase (thioester-hydrolysing), EC 2.3.3.3, 2.3.3.16, 2.3.3.1, 4.1.3.7
   H2O + Acetyl-CoA + Oxaloacetate → H+ + CoA + Citrate  (cytosol)
   Genes: k141_40013_473_1579
Subsystem: methylaspartate cycle

1. (S)-malate:NAD+ oxidoreductase, EC 1.1.1.37
   NAD + L-Malate ⇌ H+ + NADH + Oxaloacetate  (cytosol)
   Genes: k141_24516_935_1714
2. acetyl-CoA:oxaloacetate C-acetyltransferase (thioester-hydrolysing), EC 2.3.3.3, 2.3.3.16, 2.3.3.1, 4.1.3.7
   H2O + Acetyl-CoA + Oxaloacetate → H+ + CoA + Citrate  (cytosol)
   Genes: k141_40013_473_1579
Subsystem: TCA cycle V (2-oxoglutarate synthase)

1. (S)-malate:NAD+ oxidoreductase, EC 1.1.1.37
   NAD + L-Malate ⇌ H+ + NADH + Oxaloacetate  (cytosol)
   Genes: k141_24516_935_1714
2. acetyl-CoA:oxaloacetate C-acetyltransferase (thioester-hydrolysing), EC 2.3.3.3, 2.3.3.16, 2.3.3.1, 4.1.3.7
   H2O + Acetyl-CoA + Oxaloacetate → H+ + CoA + Citrate  (cytosol)
   Genes: k141_40013_473_1579
Subsystem: TCA cycle I (prokaryotic)

1. acetyl-CoA:oxaloacetate C-acetyltransferase (thioester-hydrolysing), EC 2.3.3.3, 2.3.3.16, 2.3.3.1, 4.1.3.7
   H2O + Acetyl-CoA + Oxaloacetate → H+ + CoA + Citrate  (cytosol)
   Genes: k141_40013_473_1579
Subsystem: partial TCA cycle (obligate autotrophs)

1. acetyl-CoA:oxaloacetate C-acetyltransferase (thioester-hydrolysing), EC 2.3.3.3, 2.3.3.16, 2.3.3.1, 4.1.3.7
   H2O + Acetyl-CoA + Oxaloacetate → H+ + CoA + Citrate  (cytosol)
   Genes: k141_40013_473_1579
Subsystem: TCA cycle VII (acetate-producers)

1. acetyl-CoA:oxaloacetate C-acetyltransferase (thioester-hydrolysing), EC 2.3.3.3, 2.3.3.16, 2.3.3.1, 4.1.3.7
   H2O + Acetyl-CoA + Oxaloacetate → H+ + CoA + Citrate  (cytosol)
   Genes: k141_40013_473_1579
Subsystem: TCA cycle VI (Helicobacter)

1. L-Alanine:glyoxylate aminotransferase, EC 2.6.1.44
   L-Alanine + Glyoxalate → Pyruvate + Glycine  (cytosol)
   Genes: k141_32762_617_1783
Subsystem: glycine biosynthesis III

1. alanine racemase, EC 5.1.1.10, 5.1.1.1
   L-Alanine ⇌ D-Alanine  (cytosol)
   Genes: k141_71906_1536_409
Subsystem: L-alanine degradation I

1. alanine racemase, EC 5.1.1.10, 5.1.1.1
   L-Alanine ⇌ D-Alanine  (cytosol)
   Genes: k141_71906_1536_409
Subsystem: ansatrienin biosynthesis

1. alanine racemase, EC 5.1.1.10, 5.1.1.1
   L-Alanine ⇌ D-Alanine  (cytosol)
   Genes: k141_71906_1536_409
Subsystem: PWY-8072

1. L-Aspartate:ammonia ligase (AMP-forming), EC 6.3.5.4
   NH3 + ATP + L-Aspartate → PPi + 2 H+ + AMP + L-Asparagine  (cytosol)
   Genes: k141_32677_1672_218
Subsystem: L-asparagine biosynthesis II

1. ATP:riboflavin 5'-phosphotransferase, EC 2.7.1.26
   ATP + Riboflavin → H+ + ADP + FMN  (cytosol)
   Genes: k141_6131_3_803
Subsystem: 5,6-dimethylbenzimidazole biosynthesis I (aerobic)

1. ATP:riboflavin 5'-phosphotransferase, EC 2.7.1.26
   ATP + Riboflavin → H+ + ADP + FMN  (cytosol)
   Genes: k141_6131_3_803
Subsystem: roseoflavin biosynthesis

1. UTP:ammonia ligase(ADP-forming), EC 6.3.4.2
   NH3 + ATP + UTP → Phosphate + 2 H+ + ADP + CTP  (cytosol)
   Genes: k141_75542_299_1897
2. UTP:L-glutamine amido-ligase (ADP-forming), EC 6.3.4.2
   H2O + ATP + UTP + L-Glutamine → Phosphate + 2 H+ + ADP + L-Glutamate + CTP  (cytosol)
   Genes: k141_75542_299_1897
Subsystem: UTP and CTP dephosphorylation II

1. UTP:ammonia ligase(ADP-forming), EC 6.3.4.2
   NH3 + ATP + UTP → Phosphate + 2 H+ + ADP + CTP  (cytosol)
   Genes: k141_75542_299_1897
2. UTP:L-glutamine amido-ligase (ADP-forming), EC 6.3.4.2
   H2O + ATP + UTP + L-Glutamine → Phosphate + 2 H+ + ADP + L-Glutamate + CTP  (cytosol)
   Genes: k141_75542_299_1897
Subsystem: UTP and CTP dephosphorylation I

1. 2-phospho-D-glycerate hydro-lyase (phosphoenolpyruvate-forming), EC 4.2.1.11
   2-Phospho-D-glycerate ⇌ H2O + Phosphoenolpyruvate  (cytosol)
   Genes: k141_41260_561_1
2. 3-Phospho-D-erythronate hydro-lyase, EC 4.2.1.11
   3-Phospho-D-erythronate ⇌ H2O + Phosphoenol-4-deoxy-3-tetrulosonate  (cytosol)
   Genes: k141_41260_561_1
Subsystem: Entner-Doudoroff pathway III (semi-phosphorylative)

1. Phosphoenolpyruvate:UDP-N-acetyl-D-glucosamine 1-carboxyvinyl-transferase, EC 2.5.1.7
   Phosphoenolpyruvate + UDP-N-acetylglucosamine → Phosphate + UDP-N-acetylglucosamine enolpyruvate  (cytosol)
   Genes: k141_53872_2_1210 or k141_574_1597_353
Subsystem: peptidoglycan recycling I

1. L-Tryptophan:2-oxoglutarate aminotransferase, EC 2.6.1.1, 2.6.1.57, 2.6.1.27
   2-Oxoglutarate + L-Tryptophan ⇌ L-Glutamate + Indolepyruvate  (cytosol)
   Genes: k141_32762_623_1786
2. 5-Hydroxy-L-tryptophan:2-oxoglutarate aminotransferase, EC 2.6.1.1, 2.6.1.57, 2.6.1.27
   2-Oxoglutarate + 5-Hydroxy-L-tryptophan ⇌ L-Glutamate + 5-Hydroxyindolepyruvate  (cytosol)
   Genes: k141_32762_623_1786
Subsystem: L-tyrosine degradation II

1. L-Tryptophan:2-oxoglutarate aminotransferase, EC 2.6.1.1, 2.6.1.57, 2.6.1.27
   2-Oxoglutarate + L-Tryptophan ⇌ L-Glutamate + Indolepyruvate  (cytosol)
   Genes: k141_32762_623_1786
2. 5-Hydroxy-L-tryptophan:2-oxoglutarate aminotransferase, EC 2.6.1.1, 2.6.1.57, 2.6.1.27
   2-Oxoglutarate + 5-Hydroxy-L-tryptophan ⇌ L-Glutamate + 5-Hydroxyindolepyruvate  (cytosol)
   Genes: k141_32762_623_1786
Subsystem: 4-hydroxyphenylpyruvate biosynthesis

1. L-Tryptophan:2-oxoglutarate aminotransferase, EC 2.6.1.1, 2.6.1.57, 2.6.1.27
   2-Oxoglutarate + L-Tryptophan ⇌ L-Glutamate + Indolepyruvate  (cytosol)
   Genes: k141_32762_623_1786
2. 5-Hydroxy-L-tryptophan:2-oxoglutarate aminotransferase, EC 2.6.1.1, 2.6.1.57, 2.6.1.27
   2-Oxoglutarate + 5-Hydroxy-L-tryptophan ⇌ L-Glutamate + 5-Hydroxyindolepyruvate  (cytosol)
   Genes: k141_32762_623_1786
Subsystem: L-tyrosine degradation IV (to 4-methylphenol)

1. L-Tryptophan:2-oxoglutarate aminotransferase, EC 2.6.1.1, 2.6.1.57, 2.6.1.27
   2-Oxoglutarate + L-Tryptophan ⇌ L-Glutamate + Indolepyruvate  (cytosol)
   Genes: k141_32762_623_1786
2. 5-Hydroxy-L-tryptophan:2-oxoglutarate aminotransferase, EC 2.6.1.1, 2.6.1.57, 2.6.1.27
   2-Oxoglutarate + 5-Hydroxy-L-tryptophan ⇌ L-Glutamate + 5-Hydroxyindolepyruvate  (cytosol)
   Genes: k141_32762_623_1786
Subsystem: indole-3-acetate biosynthesis VI (bacteria)

1. L-Tryptophan:2-oxoglutarate aminotransferase, EC 2.6.1.1, 2.6.1.57, 2.6.1.27
   2-Oxoglutarate + L-Tryptophan ⇌ L-Glutamate + Indolepyruvate  (cytosol)
   Genes: k141_32762_623_1786
2. 5-Hydroxy-L-tryptophan:2-oxoglutarate aminotransferase, EC 2.6.1.1, 2.6.1.57, 2.6.1.27
   2-Oxoglutarate + 5-Hydroxy-L-tryptophan ⇌ L-Glutamate + 5-Hydroxyindolepyruvate  (cytosol)
   Genes: k141_32762_623_1786
Subsystem: L-tryptophan degradation IV (via indole-3-lactate)

1. L-Tryptophan:2-oxoglutarate aminotransferase, EC 2.6.1.1, 2.6.1.57, 2.6.1.27
   2-Oxoglutarate + L-Tryptophan ⇌ L-Glutamate + Indolepyruvate  (cytosol)
   Genes: k141_32762_623_1786
2. 5-Hydroxy-L-tryptophan:2-oxoglutarate aminotransferase, EC 2.6.1.1, 2.6.1.57, 2.6.1.27
   2-Oxoglutarate + 5-Hydroxy-L-tryptophan ⇌ L-Glutamate + 5-Hydroxyindolepyruvate  (cytosol)
   Genes: k141_32762_623_1786
Subsystem: L-tyrosine degradation I

1. L-Phenylalanine:2-oxoglutarate aminotransferase, EC 2.6.1.1, 2.6.1.57, 2.6.1.27
   2-Oxoglutarate + L-Phenylalanine ⇌ L-Glutamate + Phenylpyruvate  (cytosol)
   Genes: k141_32762_623_1786
Subsystem: L-homophenylalanine biosynthesis

1. (S)-Lactate:NAD+ oxidoreductase, EC 1.1.1.27
   NAD + L-Lactate ⇌ H+ + NADH + Pyruvate  (cytosol)
   Genes: k141_37784_328_1053
2. 3-Mercaptolactate:NAD+ oxidoreductase, EC 1.1.1.27
   NAD + 3-Mercaptolactate ⇌ H+ + NADH + Mercaptopyruvate  (cytosol)
   Genes: k141_37784_328_1053
Subsystem: pyruvate fermentation to lactate

1. L-Cysteine hydrogen-sulfide-lyase (deaminating; pyruvate-forming), EC 4.4.1.1, 4.2.1.15
   H2O + L-Cysteine → H+ + NH3 + Pyruvate + H2S  (cytosol)
   Genes: k141_47268_118_1086
2. L-Cystine L-Cysteine-lyase (deaminating), EC 4.4.1.1, 4.2.1.15
   H2O + L-Cystine ⇌ NH3 + Pyruvate + Thiocysteine  (cytosol)
   Genes: k141_47268_118_1086
Subsystem: S-(6-hydroxy-4-methylhexan-4-yl)-L-cysteinylglycine degradation

1. Succinyl-CoA:acetyl-CoA C-acyltransferase, EC 2.3.1.9, 2.3.1.16
   CoA + 3-Oxoadipyl-CoA → Acetyl-CoA + Succinyl-CoA  (cytosol)
   Genes: k141_37935_1265_81
2. (S)-3-hydroxyacyl-CoA:NAD+ oxidoreductase, EC 1.1.1.157
   H+ + NADH + 3-Oxoadipyl-CoA → NAD + (3S)-3-Hydroxyadipyl-CoA  (cytosol)
   Genes: k141_72693_671_3
Subsystem: phenylacetate degradation I (aerobic)

1. Succinyl-CoA:acetyl-CoA C-acyltransferase, EC 2.3.1.9, 2.3.1.16
   CoA + 3-Oxoadipyl-CoA → Acetyl-CoA + Succinyl-CoA  (cytosol)
   Genes: k141_37935_1265_81
2. (S)-3-hydroxyacyl-CoA:NAD+ oxidoreductase, EC 1.1.1.157
   H+ + NADH + 3-Oxoadipyl-CoA → NAD + (3S)-3-Hydroxyadipyl-CoA  (cytosol)
   Genes: k141_72693_671_3
Subsystem: benzoyl-CoA degradation I (aerobic)

1. Succinyl-CoA:acetyl-CoA C-acyltransferase, EC 2.3.1.9, 2.3.1.16
   CoA + 3-Oxoadipyl-CoA → Acetyl-CoA + Succinyl-CoA  (cytosol)
   Genes: k141_37935_1265_81
Subsystem: 3-oxoadipate degradation

1. Succinyl-CoA:acetyl-CoA C-acyltransferase, EC 2.3.1.9, 2.3.1.16
   CoA + 3-Oxoadipyl-CoA → Acetyl-CoA + Succinyl-CoA  (cytosol)
   Genes: k141_37935_1265_81
Subsystem: 4-methylcatechol degradation (ortho cleavage)

1. Succinyl-CoA:acetyl-CoA C-acyltransferase, EC 2.3.1.9, 2.3.1.16
   CoA + 3-Oxoadipyl-CoA → Acetyl-CoA + Succinyl-CoA  (cytosol)
   Genes: k141_37935_1265_81
2. (S)-3-hydroxyacyl-CoA:NAD+ oxidoreductase, EC 1.1.1.157
   H+ + NADH + 3-Oxoadipyl-CoA → NAD + (3S)-3-Hydroxyadipyl-CoA  (cytosol)
   Genes: k141_72693_671_3
Subsystem: adipate biosynthesis

1. Succinyl-CoA:acetyl-CoA C-acyltransferase, EC 2.3.1.9, 2.3.1.16
   CoA + 3-Oxoadipyl-CoA → Acetyl-CoA + Succinyl-CoA  (cytosol)
   Genes: k141_37935_1265_81
2. (S)-3-hydroxyacyl-CoA:NAD+ oxidoreductase, EC 1.1.1.157
   H+ + NADH + 3-Oxoadipyl-CoA → NAD + (3S)-3-Hydroxyadipyl-CoA  (cytosol)
   Genes: k141_72693_671_3
Subsystem: adipate degradation

1. sn-Glycerol-3-phosphate:NAD+ 2-oxidoreductase, EC 1.1.1.94
   H+ + NADH + Glycerone-phosphate → NAD + Glycerol-3-phosphate  (cytosol)
   Genes: k141_38489_179_1015
2. sn-Glycerol-3-phosphate:NADP+ 2-oxidoreductase, EC 1.1.1.94
   H+ + NADPH + Glycerone-phosphate → NADP + Glycerol-3-phosphate  (cytosol)
   Genes: k141_38489_179_1015
Subsystem: CDP-diacylglycerol biosynthesis II

1. sn-Glycerol-3-phosphate:NAD+ 2-oxidoreductase, EC 1.1.1.94
   H+ + NADH + Glycerone-phosphate → NAD + Glycerol-3-phosphate  (cytosol)
   Genes: k141_38489_179_1015
2. sn-Glycerol-3-phosphate:NADP+ 2-oxidoreductase, EC 1.1.1.94
   H+ + NADPH + Glycerone-phosphate → NADP + Glycerol-3-phosphate  (cytosol)
   Genes: k141_38489_179_1015
Subsystem: CDP-diacylglycerol biosynthesis I

1. sn-Glycerol-3-phosphate:NAD+ 2-oxidoreductase, EC 1.1.1.94
   H+ + NADH + Glycerone-phosphate → NAD + Glycerol-3-phosphate  (cytosol)
   Genes: k141_38489_179_1015
2. sn-Glycerol-3-phosphate:NADP+ 2-oxidoreductase, EC 1.1.1.94
   H+ + NADPH + Glycerone-phosphate → NADP + Glycerol-3-phosphate  (cytosol)
   Genes: k141_38489_179_1015
Subsystem: CDP-diacylglycerol biosynthesis III

1. L-Cysteine:2-oxoglutarate aminotransferase, EC 2.6.1.1
   2-Oxoglutarate + L-Cysteine ⇌ L-Glutamate + Mercaptopyruvate  (cytosol)
   Genes: k141_32762_623_1786
Subsystem: L-cysteine degradation III

1. 3-aminopropanal:NAD+ oxidoreductase, EC 1.2.1.3, 1.1.1.70
   2 H+ + NADH + beta-Alanine ⇌ H2O + NAD + 3-Aminopropanal  (cytosol)
   Genes: k141_35062_103_1329
2. 4-aminobutanal:NAD+ 1-oxidoreductase, EC 1.2.1.3, 1.1.1.70
   H2O + NAD + 4-Aminobutanal → 2 H+ + NADH + GABA  (cytosol)
   Genes: k141_35062_103_1329
Subsystem: putrescine degradation I

1. 3-aminopropanal:NAD+ oxidoreductase, EC 1.2.1.3, 1.1.1.70
   2 H+ + NADH + beta-Alanine ⇌ H2O + NAD + 3-Aminopropanal  (cytosol)
   Genes: k141_35062_103_1329
2. 4-aminobutanal:NAD+ 1-oxidoreductase, EC 1.2.1.3, 1.1.1.70
   H2O + NAD + 4-Aminobutanal → 2 H+ + NADH + GABA  (cytosol)
   Genes: k141_35062_103_1329
Subsystem: L-lysine degradation I

1. 3-aminopropanal:NAD+ oxidoreductase, EC 1.2.1.3, 1.1.1.70
   2 H+ + NADH + beta-Alanine ⇌ H2O + NAD + 3-Aminopropanal  (cytosol)
   Genes: k141_35062_103_1329
2. 4-aminobutanal:NAD+ 1-oxidoreductase, EC 1.2.1.3, 1.1.1.70
   H2O + NAD + 4-Aminobutanal → 2 H+ + NADH + GABA  (cytosol)
   Genes: k141_35062_103_1329
Subsystem: putrescine degradation IV

1. 3-aminopropanal:NAD+ oxidoreductase, EC 1.2.1.3, 1.1.1.70
   2 H+ + NADH + beta-Alanine ⇌ H2O + NAD + 3-Aminopropanal  (cytosol)
   Genes: k141_35062_103_1329
2. 4-aminobutanal:NAD+ 1-oxidoreductase, EC 1.2.1.3, 1.1.1.70
   H2O + NAD + 4-Aminobutanal → 2 H+ + NADH + GABA  (cytosol)
   Genes: k141_35062_103_1329
Subsystem: putrescine degradation V

1. 3-aminopropanal:NAD+ oxidoreductase, EC 1.2.1.3, 1.1.1.70
   2 H+ + NADH + beta-Alanine ⇌ H2O + NAD + 3-Aminopropanal  (cytosol)
   Genes: k141_35062_103_1329
2. 4-aminobutanal:NAD+ 1-oxidoreductase, EC 1.2.1.3, 1.1.1.70
   H2O + NAD + 4-Aminobutanal → 2 H+ + NADH + GABA  (cytosol)
   Genes: k141_35062_103_1329
Subsystem: L-lysine degradation X

1. Glycerol:NAD+ oxidoreductase, EC 1.1.1.21, 1.1.1.139
   NAD + Glycerol ⇌ H+ + NADH + D-Glyceraldehyde  (cytosol)
   Genes: k141_16866_693_1427
Subsystem: ethanol degradation I

1. Glycerol:NAD+ oxidoreductase, EC 1.1.1.21, 1.1.1.139
   NAD + Glycerol ⇌ H+ + NADH + D-Glyceraldehyde  (cytosol)
   Genes: k141_16866_693_1427
Subsystem: L-valine degradation II

1. Glycerol:NAD+ oxidoreductase, EC 1.1.1.21, 1.1.1.139
   NAD + Glycerol ⇌ H+ + NADH + D-Glyceraldehyde  (cytosol)
   Genes: k141_16866_693_1427
Subsystem: pyruvate fermentation to ethanol I

1. Glycerol:NAD+ oxidoreductase, EC 1.1.1.21, 1.1.1.139
   NAD + Glycerol ⇌ H+ + NADH + D-Glyceraldehyde  (cytosol)
   Genes: k141_16866_693_1427
Subsystem: pyruvate fermentation to ethanol II

1. Glycerol:NAD+ oxidoreductase, EC 1.1.1.21, 1.1.1.139
   NAD + Glycerol ⇌ H+ + NADH + D-Glyceraldehyde  (cytosol)
   Genes: k141_16866_693_1427
Subsystem: pyruvate fermentation to ethanol III

1. Glycerol:NAD+ oxidoreductase, EC 1.1.1.21, 1.1.1.139
   NAD + Glycerol ⇌ H+ + NADH + D-Glyceraldehyde  (cytosol)
   Genes: k141_16866_693_1427
Subsystem: (S)-propane-1,2-diol degradation

1. Glycerol:NAD+ oxidoreductase, EC 1.1.1.21, 1.1.1.139
   NAD + Glycerol ⇌ H+ + NADH + D-Glyceraldehyde  (cytosol)
   Genes: k141_16866_693_1427
Subsystem: pyruvate fermentation to isobutanol (engineered)

1. 2-deoxy-D-ribose-5-phosphate acetaldehyde-lyase (D-glyceraldehyde-3-phosphate-forming), EC 4.1.2.4
   deoxyribose-5-phosphate ⇌ Acetaldehyde + Glyceraldehyde3-phosphate  (cytosol)
   Genes: k141_39056_1104_457
Subsystem: 2-deoxy-D-ribose degradation I

1. L-Citrulline:L-aspartate ligase (AMP-forming), EC 6.3.4.5
   ATP + L-Aspartate + Citrulline → PPi + 2 H+ + AMP + L-Argininosuccinate  (cytosol)
   Genes: k141_81133_1091_2275
2. 2-(Nomega-L-arginino)succinate arginine-lyase (fumarate-forming), EC 4.3.2.1
   L-Argininosuccinate ⇌ L-Arginine + Fumarate  (cytosol)
   Genes: k141_81133_2329_3468
Subsystem: urea cycle

1. IMP 1,2-hydrolase (decyclizing), EC 3.5.4.10
   H2O + IMP ⇌ FAICAR  (cytosol)
   Genes: k141_36873_570_1760
2. 10-Formyltetrahydrofolate:5'-phosphoribosyl-5-amino-4-imidazolecarboxamide formyltransferase, EC 2.1.2.3
   10-Formyltetrahydrofolate + AICAR ⇌ Tetrahydrofolate + FAICAR  (cytosol)
   Genes: k141_36873_570_1760
Subsystem: IMPSYN-HIGH-HCO3

1. S-(5-deoxy-D-ribos-5-yl)-L-homocysteine homocysteine-lyase, EC 4.4.1.21, 3.13.1.2
   H2O + S-Ribosylhomocysteine ⇌ D-Ribose + Homocysteine  (cytosol)
   Genes: k141_12763_440_3
2. S-ribosylhomocysteine lyase, EC 4.4.1.21, 3.13.1.2
   S-Ribosylhomocysteine ⇌ Homocysteine + 4-5-dihydroxy-2-3-pentanedione  (cytosol)
   Genes: k141_12763_440_3
Subsystem: autoinducer AI-2 biosynthesis I

1. S-(5-deoxy-D-ribos-5-yl)-L-homocysteine homocysteine-lyase, EC 4.4.1.21, 3.13.1.2
   H2O + S-Ribosylhomocysteine ⇌ D-Ribose + Homocysteine  (cytosol)
   Genes: k141_12763_440_3
2. S-ribosylhomocysteine lyase, EC 4.4.1.21, 3.13.1.2
   S-Ribosylhomocysteine ⇌ Homocysteine + 4-5-dihydroxy-2-3-pentanedione  (cytosol)
   Genes: k141_12763_440_3
Subsystem: autoinducer AI-2 biosynthesis II (Vibrio)

1. 4-hydroxybenzaldehyde:NAD+ oxidoreductase, EC 1.2.1.28
   H2O + NAD + p-Hydroxybenzaldehyde ⇌ 2 H+ + NADH + 4-Hydroxybenzoate  (cytosol)
   Genes: k141_35062_43_1326
2. 3-hydroxybenzaldehyde:NAD+ oxidoreductase, EC 1.2.1.28
   H2O + NAD + 3-Hydroxybenzaldehyde ⇌ 2 H+ + NADH + 3-Hydroxybenzoate  (cytosol)
   Genes: k141_35062_43_1326
Subsystem: 4-hydroxymandelate degradation

1. D-Glycerate:NAD+ 2-oxidoreductase, EC 1.1.1.81
   NAD + Glycerate ⇌ H+ + NADH + Hydroxypyruvate  (cytosol)
   Genes: k141_69277_1005_76
Subsystem: D-xylose degradation IV

1. D-Glycerate:NAD+ 2-oxidoreductase, EC 1.1.1.81
   NAD + Glycerate ⇌ H+ + NADH + Hydroxypyruvate  (cytosol)
   Genes: k141_69277_1005_76
Subsystem: photorespiration II

1. S-methyl-5'-thioadenosine:phosphate S-methyl-5-thio-alpha-D-ribosyl-transferase, EC 2.4.2.28
   Phosphate + 5-Methylthioadenosine ⇌ Adenine + methylthioribose-1-phosphate  (cytosol)
   Genes: k141_74227_117_854
2. 5-deoxyadenosine phosphorylase, EC 2.4.2.28
   Phosphate + 5'-Deoxyadenosine → Adenine + 5-Deoxyribose-1-phosphate  (cytosol)
   Genes: k141_74227_117_854
Subsystem: S-methyl-5'-thioadenosine degradation II

1. S-methyl-5'-thioadenosine:phosphate S-methyl-5-thio-alpha-D-ribosyl-transferase, EC 2.4.2.28
   Phosphate + 5-Methylthioadenosine ⇌ Adenine + methylthioribose-1-phosphate  (cytosol)
   Genes: k141_74227_117_854
2. 5-deoxyadenosine phosphorylase, EC 2.4.2.28
   Phosphate + 5'-Deoxyadenosine → Adenine + 5-Deoxyribose-1-phosphate  (cytosol)
   Genes: k141_74227_117_854
Subsystem: 5'-deoxyadenosine degradation I

1. Benzaldehyde:NAD+ oxidoreductase, EC 1.2.1.28
   H2O + NAD + Benzaldehyde ⇌ 2 H+ + NADH + Benzoate  (cytosol)
   Genes: k141_35062_43_1326
2. 3,4-Dihydroxyphenylacetaldehyde:NAD+ oxidoreductase, EC 1.2.1.3, 1.1.1.70
   H2O + NAD + Protocatechuatealdehyde ⇌ 2 H+ + NADH + Homoprotocatechuate  (cytosol)
   Genes: k141_35062_103_1329
Subsystem: 4-nitrotoluene degradation I

1. Benzaldehyde:NAD+ oxidoreductase, EC 1.2.1.28
   H2O + NAD + Benzaldehyde ⇌ 2 H+ + NADH + Benzoate  (cytosol)
   Genes: k141_35062_43_1326
2. 3,4-Dihydroxyphenylacetaldehyde:NAD+ oxidoreductase, EC 1.2.1.3, 1.1.1.70
   H2O + NAD + Protocatechuatealdehyde ⇌ 2 H+ + NADH + Homoprotocatechuate  (cytosol)
   Genes: k141_35062_103_1329
Subsystem: p-cymene degradation to p-cumate

1. Benzaldehyde:NAD+ oxidoreductase, EC 1.2.1.28
   H2O + NAD + Benzaldehyde ⇌ 2 H+ + NADH + Benzoate  (cytosol)
   Genes: k141_35062_43_1326
2. 3,4-Dihydroxyphenylacetaldehyde:NAD+ oxidoreductase, EC 1.2.1.3, 1.1.1.70
   H2O + NAD + Protocatechuatealdehyde ⇌ 2 H+ + NADH + Homoprotocatechuate  (cytosol)
   Genes: k141_35062_103_1329
Subsystem: (-)-dehydrodiconiferyl alcohol degradation

1. O-phospho-L-homoserine phosphate-lyase (adding water;L-threonine-forming), EC 4.2.3.1
   H2O + O-Phospho-L-homoserine ⇌ Phosphate + L-Threonine  (cytosol)
   Genes: k141_10406_1155_103
2. O-Phospho-4-hydroxy-L-threonine phospho-lyase (adding water), EC 4.2.3.1
   H2O + 4-(Phosphonooxy)-threonine ⇌ Phosphate + 4-Hydroxy-L-threonine  (cytosol)
   Genes: k141_10406_1155_103
Subsystem: L-threonine biosynthesis

1. O-phospho-L-homoserine phosphate-lyase (adding water;L-threonine-forming), EC 4.2.3.1
   H2O + O-Phospho-L-homoserine ⇌ Phosphate + L-Threonine  (cytosol)
   Genes: k141_10406_1155_103
2. O-Phospho-4-hydroxy-L-threonine phospho-lyase (adding water), EC 4.2.3.1
   H2O + 4-(Phosphonooxy)-threonine ⇌ Phosphate + 4-Hydroxy-L-threonine  (cytosol)
   Genes: k141_10406_1155_103
Subsystem: THRBIOSYN-GS

1. Succinyl-CoA:oxalate CoA-transferase, EC 2.8.3.2
   H+ + Succinyl-CoA + Oxalate ⇌ Succinate + Oxalyl-CoA  (cytosol)
   Genes: k141_8416_85_1152
2. formyl-CoA:oxalate CoA-transferase, EC 2.8.3.16
   Oxalate + Formyl-CoA ⇌ Oxalyl-CoA + Formate  (cytosol)
   Genes: k141_8416_94_1212
Subsystem: oxalate degradation II

1. Succinyl-CoA:oxalate CoA-transferase, EC 2.8.3.2
   H+ + Succinyl-CoA + Oxalate ⇌ Succinate + Oxalyl-CoA  (cytosol)
   Genes: k141_8416_85_1152
Subsystem: oxalate degradation III